Path2Models BMID000000140901: Geraniol degradation
Organism: Nitrosococcus oceani (strain ATCC 19707 / NCIMB 11848)
5 reactions and 4 genes.
The model assigns no subsystems; reactions are grouped by the KEGG pathway of their KEGG reaction, so a group may be only a fragment of its pathway. Arrows are two-way because the pipeline did not curate directions.

1. 3-methylcrotonyl-CoA:acetyl-CoA C-acyltransferase, EC 2.3.1.16
   CoA + 5-methyl-3-oxo-4-hexenoyl-CoA <=> acetyl-CoA(4-) + 3-methylbut-2-enoyl-CoA  (intracellular)
   Genes: Noc_1734

2. 7-methyl-3-oxo-6-octenoyl-CoA:acetyl-CoA C-acyltransferase, EC 2.3.1.-, 2.3.1.16
   CoA + 7-methyl-3-oxooct-6-enoyl-CoA OK <=> acetyl-CoA(4-) + 5-methylhex-4-enoyl-CoA  (intracellular)
   Genes: Noc_1734

3. 3-hydroxy-5-methylhex-4-enoyl-CoA:NAD+ oxidoreductase, EC 1.1.1.35
   H(+) + NADH(2-) + 5-methyl-3-oxo-4-hexenoyl-CoA <=> 3-hydroxy-5-methylhex-4-enoyl-CoA + NAD(+)  (intracellular)
   Genes: Noc_0826 or Noc_1733

4. 3-hydroxy-5-methylhex-4-enoyl-CoA hydro-lyase, EC 4.2.1.-, 4.2.1.17
   H2O + (2E)-5-methylhexa-2,4-dienoyl-CoA <=> 3-hydroxy-5-methylhex-4-enoyl-CoA  (intracellular)
   Genes: Noc_0826 or Noc_1733

5. 3-hydroxy-3-(4-methylpent-3-en-1-yl)glutaryl-CoA acetate-lyase (7-methyl-3-oxooct-6-enoyl-CoA-forming), EC 4.1.3.26, 4.1.3.4
   4 H(+) + acetate + 7-methyl-3-oxooct-6-enoyl-CoA OK <=> 4 H(+) + 3-hydroxy-3-(4-methylpent-3-en-1-yl)glutaryl-CoA(5-)  (intracellular)
   Genes: Noc_1888

Genes: Noc_1734, Noc_0826, Noc_1733, Noc_1888